# Cardiolipin Biosynthesis CL(i-13:0/a-25:0/i-22:0/i-22:0) (SMP0056865, PW057786)

Organism: Homo sapiens
Category: Metabolite Pathway / Disease

## Summary
Cardiolipin (CL) is an important component of the inner mitochondrial membrane where it constitutes about 20% of the total lipid composition. It is essential for the optimal function of numerous enzymes that are involved in mitochondrial energy metabolism. (Wikipedia) Cardiolipin biosynthesis occurs mainly in the mitochondria, but there also exists an alternative synthesis route for CDP-diacylglycerol that takes place in the endoplasmic reticulum. This second route may supplement this pathway. All membrane-localized enzymes are coloured dark green in the image. First, dihydroxyacetone phosphate (or glycerone phosphate) from glycolysis is used by the cytosolic enzyme glycerol-3-phosphate dehydrogenase [NAD(+)] to synthesize sn-glycerol 3-phosphate. Second, the mitochondrial outer membrane enzyme glycerol-3-phosphate acyltransferase esterifies an acyl-group to the sn-1 position of sn-glycerol 3-phosphate to form 1-acyl-sn-glycerol 3-phosphate (lysophosphatidic acid or LPA). Third, the enzyme 1-acyl-sn-glycerol-3-phosphate acyltransferase converts LPA into phosphatidic acid (PA or 1,2-diacyl-sn-glycerol 3-phosphate) by esterifying an acyl-group to the sn-2 position of the glycerol backbone. PA is then transferred to the inner mitochondrial membrane to continue cardiolipin synthesis. Fourth, magnesium-dependent phosphatidate cytidylyltransferase catalyzes the conversion of PA into CDP-diacylglycerol. Fifth, CDP-diacylglycerol--glycerol-3-phosphate 3-phosphatidyltransferase synthesizes phosphatidylglycerophosphate (PGP). Sixth, phosphatidylglycerophosphatase and protein-tyrosine phosphatase dephosphorylates PGP to form phosphatidylglycerol (PG). Last, cardiolipin synthase catalyzes the synthesis of cardiolipin by transferring a phosphatidyl group from a second CDP-diacylglycerol to PG. It requires a divalent metal cation cofactor. Newly synthesized cardiolipins undergo remodeling, a process carried out by the enzyme tafazzin. A mutated tafazzin gene disrupts this post-synthetic remodeling and causes Barth syndrome (BTHS), an X-linked human disease (PMID: 16973164). BTHS patients seem to lack acyl specificity and consequently, many potential cardiolipin species can exist (PMID: 16226238).

## Steps
1. NADH + Dihydroxyacetone phosphate + Hydrogen Ion => NAD + Glycerol 3-phosphate; catalyst: Glycerol-3-phosphate dehydrogenase [NAD(+)], cytoplasmic (GPD1)
2. Isotridecanoyl-CoA + Glycerol 3-phosphate => Coenzyme A + LPA(i-13:0/0:0); catalyst: Glycerol-3-phosphate acyltransferase 1, mitochondrial (GPAM)
3. LPA(i-13:0/0:0) + Anteisopentacosanoyl-CoA => Coenzyme A + PA(i-13:0/a-25:0); catalyst: 1-acyl-sn-glycerol-3-phosphate acyltransferase epsilon (AGPAT5)
4. Cytidine triphosphate + PA(i-13:0/a-25:0) => CDP-DG(i-13:0/a-25:0) + Pyrophosphate; catalyst: Phosphatidate cytidylyltransferase 2 (CDS2); EC 2.7.7.41
5. CDP-DG(i-13:0/a-25:0) + Glycerol 3-phosphate => Cytidine monophosphate + PGP(i-13:0/a-25:0); catalyst: CDP-diacylglycerol--glycerol-3-phosphate 3-phosphatidyltransferase, mitochondrial (PGS1); EC 2.7.8.5
6. Water + PGP(i-13:0/a-25:0) => PG(i-13:0/a-25:0) + Phosphate; catalyst: Phosphatidylglycerophosphatase and protein-tyrosine phosphatase 1 (PTPMT1)
7. PG(i-13:0/a-25:0) + CDP-DG(i-22:0/i-22:0) => Cytidine monophosphate + CL(i-13:0/a-25:0/i-22:0/i-22:0); catalyst: Cardiolipin synthase (CRLS1)

## Linked pathways
Glycolysis via Dihydroxyacetone phosphate

## Proteins
Phosphatidate cytidylyltransferase 2 (CDS2, O95674); Cardiolipin synthase (CRLS1, Q9UJA2); CDP-diacylglycerol--glycerol-3-phosphate 3-phosphatidyltransferase, mitochondrial (PGS1, Q32NB8); Glycerol-3-phosphate acyltransferase 1, mitochondrial (GPAM, Q9HCL2); Glycerol-3-phosphate dehydrogenase [NAD(+)], cytoplasmic (GPD1, P21695); Phosphatidylglycerophosphatase and protein-tyrosine phosphatase 1 (PTPMT1, Q8WUK0); 1-acyl-sn-glycerol-3-phosphate acyltransferase epsilon (AGPAT5, Q9NUQ2)

## Metabolites
Anteisopentacosanoyl-CoA; CDP-DG(i-13:0/a-25:0); CDP-DG(i-22:0/i-22:0); CL(i-13:0/a-25:0/i-22:0/i-22:0); Coenzyme A; Cytidine monophosphate; Cytidine triphosphate; Dihydroxyacetone phosphate; Glycerol 3-phosphate; Hydrogen Ion; Isotridecanoyl-CoA; LPA(i-13:0/0:0); NAD; NADH; PA(i-13:0/a-25:0); PG(i-13:0/a-25:0); PGP(i-13:0/a-25:0); Phosphate; Pyrophosphate; Water

## References
PMID 16678169, PMID 21173190, PMID 22409430, PMID 18238778, PMID 16460752, PMID 24549054, PMID 7772607, PMID 14702039, PMID 17974005